HOT1A3_2OrMore_nogap_model_SEED_model (wosnat/HOT1A3-model): Thiamine metabolism
Organism: an organism or community that the file does not name
12 reactions and 8 genes.
The model file names no subsystems; reactions are grouped by the subsystem or pathway that their identifiers have in BiGG, VMH, KEGG or MetaCyc, so a group may be only a fragment of its pathway.

1. L-cysteine:[ThiI] sulfurtransferase, EC 2.8.1.7
   L-Cysteine + C15811 ⇌ L-Alanine + C15812  (cytosol_0)
   Genes: ACZ81_RS13535

2. ATP:4-amino-5-hydroxymethyl-2-methylpyrimidine 5-phosphotransferase, EC 2.7.1.49
   ATP + Toxopyrimidine → ADP + H+ + 4-Amino-5-phosphomethyl-2-methylpyrimidine  (cytosol_0)
   Genes: ACZ81_RS00495

3. ATP:4-amino-2-methyl-5-phosphomethylpyrimidine phosphotransferase, EC 2.7.4.7
   ATP + H+ + 4-Amino-5-phosphomethyl-2-methylpyrimidine → ADP + 4-Amino-2-methyl-5-diphosphomethylpyrimidine  (cytosol_0)
   Genes: ACZ81_RS00495

4. 2 methyl 4 amino 5 hydroxymethylpyrimidine diphosphate 4 methyl 5 2 phosphoethyl thiazole 2 methyl 4 aminopyridine 5 methenyltransferase, EC 2.5.1.3
   4-Methyl-5--2-phosphoethyl-thiazole + 4-Amino-2-methyl-5-diphosphomethylpyrimidine → PPi + Thiamine phosphate  (cytosol_0)
   Genes: ACZ81_RS00495

5. thiamin monophosphate phosphohydrolase, EC 3.1.3.-, 3.1.3.100, 3.1.3.2
   H2O + Thiamine phosphate → Phosphate + Thiamin  (cytosol_0)
   Genes: ACZ81_RS02185 or ACZ81_RS13675

6. ATP:thiamine phosphotransferase, EC 2.7.1.89
   ATP + Thiamin → ADP + H+ + Thiamine phosphate  (cytosol_0)
   Genes: ACZ81_RS05615

7. ATP:thiamin-phosphate phosphotransferase, EC 2.7.4.16
   ATP + H+ + Thiamine phosphate → ADP + TPP  (cytosol_0)
   Genes: ACZ81_RS13015

8. Thiamin diphosphate phosphohydrolase, EC 3.6.1.15
   H2O + TPP → Phosphate + 2 H+ + Thiamine phosphate  (cytosol_0)
   Genes: ACZ81_RS02185

9. thiamine phosphate diphosphorylase, EC 2.5.1.3
   2 H+ + 4-Amino-2-methyl-5-diphosphomethylpyrimidine + 2-(2-Carboxy-4-methylthiazol-5-yl)ethyl phosphate → CO2 + PPi + Thiamine phosphate  (cytosol_0)
   Genes: ACZ81_RS00495

10. thiC gene name, EC 4.1.99.17
   S-Adenosyl-L-methionine + AIR ⇌ Formate + L-Methionine + H+ + CO + 4-Amino-5-phosphomethyl-2-methylpyrimidine + 5'-Deoxyadenosine  (cytosol_0)
   Genes: ACZ81_RS00500

11. 1-Deoxy-D-xylulose-5-phosphate pyruvate-lyase (carboxylating), EC 2.2.1.7
   Pyruvate + H+ + Glyceraldehyde3-phosphate → CO2 + 1-deoxy-D-xylulose5-phosphate  (cytosol_0)
   Genes: ACZ81_RS13000

12. rxn02485
   Toxopyrimidine → AIR  (cytosol_0)
   Genes: ACZ81_RS00500